SRR9274822.asm1 (Gibbons-Lab/2021_microbiome_course_data): Nucleotide Salvage Pathway
Organism: an organism or community that the file does not name
83 reactions and 45 genes.
The model file names no subsystems; reactions are grouped by the subsystem or pathway that their identifiers have in BiGG, VMH, KEGG or MetaCyc, so a group may be only a fragment of its pathway.

1. Adenine deaminase (ADD), EC 3.5.4.2
   Adenine + H2O + H+ => Hypoxanthine + Ammonium  (cytosol)
   Genes: k141_56_158

2. Hypoxanthine phosphoribosyltransferase (Hypoxanthine) (HXPRT), EC 2.4.2.8
   Hypoxanthine + 5-Phospho-alpha-D-ribose 1-diphosphate => IMP + Diphosphate  (cytosol)
   Genes: k141_62_158

3. Purine-nucleoside phosphorylase (Inosine) (PUNP5), EC 2.4.2.1, 2.4.2.15
   Inosine + Phosphate <=> Hypoxanthine + Alpha-D-Ribose 1-phosphate  (cytosol)

4. Purine-nucleoside phosphorylase (Deoxyinosine) (PUNP6), EC 2.4.2.1, 2.4.2.4
   Deoxyinosine + Phosphate <=> 2-Deoxy-D-ribose 1-phosphate + Hypoxanthine  (cytosol)

5. Thymidine phosphorylase (TMDPP), EC 2.4.2.2, 2.4.2.4
   Phosphate + Thymidine <=> 2-Deoxy-D-ribose 1-phosphate + Thymine  (cytosol)

6. Adenylate kinase (ADK1), EC 2.7.4.3
   AMP + ATP <=> 2 ADP  (cytosol)
   Genes: k141_62_83

7. Adentylate kinase (GTP) (ADK3), EC 2.7.4.10, 2.7.4.4
   AMP + GTP <=> ADP + GDP  (cytosol)
   Genes: k141_62_83

8. Adenylate cyclase (ADNCYC), EC 4.6.1.1
   ATP => CAMP + Diphosphate  (cytosol)
   Genes: k141_30_33

9. 3',5'-cyclic-nucleotide phosphodiesterase (PDE1), EC 3.1.4.17, 3.1.4.53
   CAMP + H2O => AMP + H+  (cytosol)

10. Adenosine kinase (ADNK1), EC 2.7.1.20, 2.7.1.74
   Adenosine + ATP => ADP + AMP + H+  (cytosol)
   Genes: k141_62_83

11. ADPribose diphosphatase (ADPRDP), EC 3.6.1.13
   ADPribose + H2O => AMP + 2 H+ + Alpha-D-Ribose 5-phosphate  (cytosol)
   Genes: k141_33_168 or k141_33_172

12. Adenine phosphoribosyltransferase (ADPT), EC 2.4.2.7, 2.4.2.8
   Adenine + 5-Phospho-alpha-D-ribose 1-diphosphate => AMP + Diphosphate  (cytosol)
   Genes: k141_29_25 or k141_62_158

13. Ap4A synthetase (AP4AS), EC 2.7.7
   2 ATP + H+ => P1,P4-Bis(5'-adenosyl) tetraphosphate + Diphosphate  (cytosol)
   Genes: k141_62_130

14. Ap4A hydrolase (AP4AH), EC 3.6.1.41
   P1,P4-Bis(5'-adenosyl) tetraphosphate + H2O => 2 ADP + 2 H+  (cytosol)

15. ATP amine hydrolysis (spontaneous) (ATPHs), EC 3.5.4.17, 3.5.4.18
   ATP + H2O + H+ => ITP + Ammonium  (cytosol)
   Genes: none (spontaneous)

16. Adentylate kinase (ITP) (ADK4)
   AMP + ITP <=> ADP + IDP  (cytosol)
   Genes: k141_62_83

17. Nucleoside triphosphate pyrophosphorylase (itp) (NTPP9), EC 3.6.1.-, 3.6.1.8, 3.6.1.9
   H2O + ITP => H+ + IMP + Diphosphate  (cytosol)
   Genes: k141_19_33 or k141_30_89

18. Cytosine deaminase (CSND), EC 3.5.4.1
   Cytosine + H2O + H+ => Ammonium + Uracil  (cytosol)
   Genes: k141_34_18 or k141_61_114

19. Dihydrouracil dehydrogenase (NAD) (DURADx), EC 1.3.1.1
   5,6-dihydrouracil + NAD+ <=> H+ + NADH + Uracil  (cytosol)
   Genes: k141_38_77

20. Uracil phosphoribosyltransferase (UPPRT), EC 2.4.2.9
   5-Phospho-alpha-D-ribose 1-diphosphate + Uracil => Diphosphate + UMP  (cytosol)
   Genes: k141_4_10

21. 5'-nucleotidase (UMP) (NTD2), EC 3.1.3.5
   H2O + UMP => Phosphate + Uridine  (cytosol)

22. UMP kinase (UMPK), EC 2.7.4.14, 2.7.4.22, 2.7.4.4
   ATP + UMP <=> ADP + UDP  (cytosol)
   Genes: k141_10_21 or k141_29_33 or (k141_10_21 and k141_29_33)

23. Cytidylate kinase (CMP) (CYTK1), EC 2.7.4.14, 2.7.4.25
   ATP + CMP <=> ADP + CDP  (cytosol)
   Genes: k141_29_33

24. Nucleoside-diphosphate kinase (ATP:CDP) (NDPK3), EC 2.7.4.6
   ATP + CDP <=> ADP + CTP  (cytosol)
   Genes: k141_62_83

25. Nucleoside-triphosphatase (CTP) (NTP5), EC 3.6.1.15, 3.6.1.5
   CTP + H2O => CDP + H+ + Phosphate  (cytosol)
   Genes: k141_19_34

26. Pyruvate kinase(4) (PYK4), EC 2.7.1.40
   CDP + H+ + Phosphoenolpyruvate => CTP + Pyruvate  (cytosol)
   Genes: k141_33_167

27. Nucleoside triphosphate pyrophosphorylase (ctp) (NTPP4), EC 3.6.1.65, 3.6.1.8, 3.6.1.9
   CTP + H2O => CMP + H+ + Diphosphate  (cytosol)
   Genes: k141_56_153

28. Ribonucleoside triphosphate reductase  CTP (RNTR3), EC 1.17.4.2
   CTP + Reduced thioredoxin => DCTP + H2O + Oxidized thioredoxin  (cytosol)
   Genes: k141_59_21 or k141_61_27 or (k141_61_27 and k141_61_28)

29. DCTP deaminase (DCTPD), EC 3.5.4.13
   DCTP + H2O + H+ => DUTP + Ammonium  (cytosol)
   Genes: k141_34_22

30. DUTP diphosphatase (DUTPDP), EC 3.6.1.-, 3.6.1.23, 3.6.1.9
   DUTP + H2O => DUMP + H+ + Diphosphate  (cytosol)
   Genes: k141_19_33 or k141_30_89 or k141_56_63

31. Thymidylate synthase (TMDS), EC 2.1.1.45
   DUMP + 5,10-Methylenetetrahydrofolate => 7,8-Dihydrofolate + DTMP  (cytosol)
   Genes: k141_62_142

32. DTMP kinase (DTMPK), EC 2.7.4.12, 2.7.4.13, 2.7.4.9
   ATP + DTMP <=> ADP + DTDP  (cytosol)
   Genes: k141_38_15

33. Nucleoside-diphosphate kinase (ATP:dTDP) (NDPK4), EC 2.7.4.6
   ATP + DTDP <=> ADP + DTTP  (cytosol)
   Genes: k141_62_83

34. Uridylate kinase (dUMP) (URIDK2r), EC 2.7.4.13, 2.7.4.4, 2.7.4.9
   ATP + DUMP <=> ADP + DUDP  (cytosol)
   Genes: k141_10_21 or k141_29_33 or k141_38_15

35. Nucleoside-diphosphate kinase (ATP:dUDP) (NDPK6), EC 2.7.4.6
   ATP + DUDP <=> ADP + DUTP  (cytosol)
   Genes: k141_62_83

36. Nucleoside-diphosphate kinase (ATP:dCDP) (NDPK7), EC 2.7.4.6
   ATP + DCDP <=> ADP + DCTP  (cytosol)
   Genes: k141_62_83

37. Nucleoside triphosphate pyrophosphorylase (dctp) (NTPP3), EC 3.6.1.12, 3.6.1.65, 3.6.1.9
   DCTP + H2O => DCMP + H+ + Diphosphate  (cytosol)
   Genes: k141_56_153

38. Cytidylate kinase (dCMP) (CYTK2), EC 2.7.4.13, 2.7.4.14, 2.7.4.25
   ATP + DCMP <=> ADP + DCDP  (cytosol)
   Genes: k141_29_33

39. Ribonucleoside-triphosphate reductase (CTP) (flavodoxin) (RNTR3c)
   CTP + Flavodoxin (reduced) - obsolete => DCTP + Flavodoxin (oxidized) - obsolete + H2O  (cytosol)
   Genes: k141_61_27 or (k141_61_27 and k141_61_28)

40. Ribonucleoside-diphosphate reductase (CDP) (RNDR3), EC 1.17.4.1
   CDP + Reduced thioredoxin => DCDP + H2O + Oxidized thioredoxin  (cytosol)
   Genes: k141_59_21 or k141_9_58 or (k141_9_58 and k141_9_60) or (k141_9_57 and k141_9_58 and k141_9_60)

41. Ribonucleoside-diphosphate reductase (CDP) (glutaredoxin) (RNDR3b)
   CDP + Glutaredoxin (reduced) => DCDP + Glutaredoxin (oxidized) + H2O  (cytosol)
   Genes: k141_9_58 and k141_9_60

42. Deoxyadenylate kinase (DADK), EC 2.7.4.11, 2.7.4.13, 2.7.4.3
   ATP + DAMP <=> ADP + DADP  (cytosol)
   Genes: k141_62_83

43. Nucleoside-diphosphate kinase (ATP:dADP) (NDPK8), EC 2.7.4.6
   ATP + DADP <=> ADP + DATP  (cytosol)
   Genes: k141_62_83

44. DATP amine hydrolysis (spontaneous) (DATPHs)
   DATP + H2O + H+ => DITP(4-) + Ammonium  (cytosol)
   Genes: none (spontaneous)

45. Nucleoside triphosphate pyrophosphorylase (ditp) (NTPP10), EC 3.6.1.-, 3.6.1.66
   DITP(4-) + H2O => DIMP C10H12N4O7P + H+ + Diphosphate  (cytosol)
   Genes: k141_19_33 or k141_30_89

46. 5'-nucleotidase (dIMP) (NTD12)
   DIMP C10H12N4O7P + H2O => Deoxyinosine + Phosphate  (cytosol)

47. Diguanylate cyclase (DGUNC)
   2 GTP => Cyclic diguanosine monophosphate + 2 Diphosphate  (cytosol)
   Genes: k141_58_32 or k141_58_33 or k141_61_132 or k141_61_138

48. GTP diphosphohydrolase (GTPH1), EC 3.6.1.5
   GTP + 2 H2O => GMP + 2 H+ + 2 Phosphate  (cytosol)
   Genes: k141_56_62

49. Guanylate kinase (GMP:ATP) (GK1), EC 2.7.4.8
   ATP + GMP <=> ADP + GDP  (cytosol)
   Genes: k141_61_173

50. GTP amine hydrolysis (spontaneous) (GTPHs)
   GTP + H2O + H+ => Ammonium + XTP  (cytosol)
   Genes: none (spontaneous)

51. Nucleoside triphosphate pyrophosphorylase (xtp) (NTPP11), EC 3.6.1.-, 3.6.1.66
   H2O + XTP => H+ + Diphosphate + Xanthosine 5'-phosphate  (cytosol)
   Genes: k141_19_33 or k141_30_89

52. Guanine deaminase (GUAD), EC 3.5.4.3
   Guanine + H2O + H+ => Ammonium + Xanthine  (cytosol)
   Genes: k141_34_18

53. Xanthine phosphoribosyltransferase (XPPT), EC 2.4.2.22, 2.4.2.8
   5-Phospho-alpha-D-ribose 1-diphosphate + Xanthine => Diphosphate + Xanthosine 5'-phosphate  (cytosol)
   Genes: k141_30_47 or k141_62_158

54. Guanine phosphoribosyltransferase (GUAPRT), EC 2.4.2.22, 2.4.2.7, 2.4.2.8
   Guanine + 5-Phospho-alpha-D-ribose 1-diphosphate => GMP + Diphosphate  (cytosol)
   Genes: k141_29_25 or k141_62_158

55. Inosine hydrolase (INSH), EC 3.2.2.1, 3.2.2.2, 3.2.2.8
   H2O + Inosine => Hypoxanthine + D-Ribose  (cytosol)
   Genes: k141_58_24 or k141_61_204 or k141_61_60

56. Linear diguanylate phosphodiesterase (LDGUNPD)
   5-Phosphoguanylyl(3->5)guanosine + H2O => 2 GMP + H+  (cytosol)

57. Nucleoside-diphosphate kinase (ATP:GDP) (NDPK1), EC 2.7.4.6
   ATP + GDP <=> ADP + GTP  (cytosol)
   Genes: k141_62_83

58. Nucleoside-diphosphate kinase (ATP:UDP) (NDPK2), EC 2.7.4.6
   ATP + UDP <=> ADP + UTP  (cytosol)
   Genes: k141_62_83

59. Nucleoside triphosphate pyrophosphorylase (utp) (NTPP8), EC 3.6.1.8, 3.6.1.9
   H2O + UTP => H+ + Diphosphate + UMP  (cytosol)
   Genes: k141_19_33 or k141_30_89

60. Ribonucleoside triphosphate reductase  UTP (RNTR4), EC 1.17.4.2
   Reduced thioredoxin + UTP => DUTP + H2O + Oxidized thioredoxin  (cytosol)
   Genes: k141_59_21 or k141_61_27 or (k141_61_27 and k141_61_28)

61. Ribonucleoside-triphosphate reductase (UTP) (flavodoxin) (RNTR4c)
   Flavodoxin (reduced) - obsolete + UTP => DUTP + Flavodoxin (oxidized) - obsolete + H2O  (cytosol)
   Genes: k141_61_27 or (k141_61_27 and k141_61_28)

62. Nicotinate-nucleotide adenylyltransferase (NNATr), EC 2.7.7.1, 2.7.7.18
   ATP + H+ + Nicotinate D-ribonucleotide <=> Deamino-NAD+ + Diphosphate  (cytosol)
   Genes: k141_33_127

63. Nucleoside-triphosphatase (GTP) (NTP3), EC 3.6.1.15, 3.6.1.5, 3.6.5.1, 3.6.5.2, 3.6.5.3, 3.6.5.4, 3.6.5.5, 3.6.5.6
   GTP + H2O => GDP + H+ + Phosphate  (cytosol)
   Genes: k141_33_58 or k141_42_30 or k141_62_96 or (k141_33_58 and k141_33_59)

64. Nucleoside triphosphate pyrophosphorylase (gtp) (NTPP2), EC 3.6.1.-, 3.6.1.8, 3.6.1.9
   GTP + H2O => GMP + H+ + Diphosphate  (cytosol)
   Genes: k141_19_33 or k141_30_89 or k141_9_58

65. Nucleoside triphosphate tripolyhydrolase (NTPTP2)
   GTP + H2O => Guanosine + Inorganic triphosphate  (cytosol)
   Genes: k141_33_6

66. Pyruvate kinase(2) (PYK2), EC 2.7.1.40
   H+ + Phosphoenolpyruvate + UDP => Pyruvate + UTP  (cytosol)
   Genes: k141_33_167

67. Pyruvate kinase(3) (PYK3), EC 2.7.1.40
   GDP + H+ + Phosphoenolpyruvate => GTP + Pyruvate  (cytosol)
   Genes: k141_33_167

68. Ribonucleoside-diphosphate reductase (ADP) (RNDR1), EC 1.17.4.1
   ADP + Reduced thioredoxin => DADP + H2O + Oxidized thioredoxin  (cytosol)
   Genes: k141_59_21 or k141_9_58 or (k141_9_58 and k141_9_60) or (k141_9_57 and k141_9_58 and k141_9_60)

69. Ribonucleoside-diphosphate reductase (ADP) (glutaredoxin) (RNDR1b)
   ADP + Glutaredoxin (reduced) => DADP + Glutaredoxin (oxidized) + H2O  (cytosol)
   Genes: k141_9_58 and k141_9_60

70. Ribonucleoside-diphosphate reductase (GDP) (RNDR2), EC 1.17.4.1
   GDP + Reduced thioredoxin => DGDP + H2O + Oxidized thioredoxin  (cytosol)
   Genes: k141_59_21 or k141_9_58 or (k141_9_58 and k141_9_60) or (k141_9_57 and k141_9_58 and k141_9_60)

71. Deoxyguanylate kinase (dGMP:ATP) (DGK1), EC 2.7.4.12, 2.7.4.13, 2.7.4.8
   ATP + DGMP <=> ADP + DGDP  (cytosol)
   Genes: k141_61_173

72. Nucleoside-diphosphate kinase (ATP:dGDP) (NDPK5), EC 2.7.4.6
   ATP + DGDP <=> ADP + DGTP  (cytosol)
   Genes: k141_62_83

73. Nucleoside triphosphate pyrophosphorylase (dgtp) (NTPP1), EC 3.6.1.-, 3.6.1.19, 3.6.1.9
   DGTP + H2O => DGMP + H+ + Diphosphate  (cytosol)
   Genes: k141_19_33 or k141_30_89

74. Nucleoside triphosphate tripolyhydrolase (NTPTP1), EC 3.1.5.1
   DGTP + H2O => Deoxyguanosine + Inorganic triphosphate  (cytosol)
   Genes: k141_33_6

75. Ribonucleoside-diphosphate reductase (GDP) (glutaredoxin) (RNDR2b)
   GDP + Glutaredoxin (reduced) => DGDP + Glutaredoxin (oxidized) + H2O  (cytosol)
   Genes: k141_9_58 and k141_9_60

76. Ribonucleoside-diphosphate reductase (UDP) (RNDR4), EC 1.17.4.1
   Reduced thioredoxin + UDP => DUDP + H2O + Oxidized thioredoxin  (cytosol)
   Genes: k141_59_21 or k141_9_58 or (k141_9_58 and k141_9_60) or (k141_9_57 and k141_9_58 and k141_9_60)

77. Ribonucleoside-diphosphate reductase (UDP) (glutaredoxin) (RNDR4b)
   Glutaredoxin (reduced) + UDP => DUDP + Glutaredoxin (oxidized) + H2O  (cytosol)
   Genes: k141_9_58 and k141_9_60

78. Ribonucleoside triphosphate reductase  ATP (RNTR1), EC 1.17.4.2
   ATP + Reduced thioredoxin => DATP + H2O + Oxidized thioredoxin  (cytosol)
   Genes: k141_59_21 or k141_61_27 or (k141_61_27 and k141_61_28)

79. Ribonucleoside-triphosphate reductase (ATP) (flavodoxin) (RNTR1c)
   ATP + Flavodoxin (reduced) - obsolete => DATP + Flavodoxin (oxidized) - obsolete + H2O  (cytosol)
   Genes: k141_61_27 or (k141_61_27 and k141_61_28)

80. Ribonucleoside triphosphate reductase  GTP (RNTR2), EC 1.17.4.2
   GTP + Reduced thioredoxin => DGTP + H2O + Oxidized thioredoxin  (cytosol)
   Genes: k141_59_21 or k141_61_27 or (k141_61_27 and k141_61_28)

81. Ribonucleoside-triphosphate reductase (GTP) (flavodoxin) (RNTR2c)
   Flavodoxin (reduced) - obsolete + GTP => DGTP + Flavodoxin (oxidized) - obsolete + H2O  (cytosol)
   Genes: k141_61_27 or (k141_61_27 and k141_61_28)

82. Thymidine kinase (ATP:thymidine) (TMDK1), EC 2.7.1.145, 2.7.1.21
   ATP + Thymidine => ADP + DTMP + H+  (cytosol)
   Genes: k141_38_15

83. Xanthosine hydrolase (XTSNH), EC 3.2.2.1
   H2O + Xanthosine => D-Ribose + Xanthine  (cytosol)
   Genes: k141_61_204 or k141_61_60